A KEGG organism pathway
Organism: Brucella suis bv. 2 Bs143CITA (Prokaryotes > Bacteria > Alphaproteobacteria > Brucella)
Genes are placed on KEGG's reference pathway by orthology. The organism may not use every step.

Reaction sequence 1 (genes listed for only part of it)
Step 1: Chorismate <=> 4-Hydroxybenzoate. Reaction R01302. No gene is listed for this step.
Step 2: 4-Hydroxybenzoate + all-trans-Polyprenyl diphosphate => 4-Hydroxy-3-polyprenylbenzoate. all-trans-Polyprenyl diphosphate + 4-Hydroxybenzoate <=> 4-Hydroxy-3-polyprenylbenzoate + Diphosphate (R05000, EC 2.5.1.39). Catalysed by 4-hydroxybenzoate polyprenyltransferase: ubiA (BSSP1_I1288).
Step 3: 4-Hydroxy-3-polyprenylbenzoate => 2-Polyprenylphenol. 2-Polyprenylphenol + CO2 <=> 4-Hydroxy-3-polyprenylbenzoate (R04985, EC 4.1.1.98). Catalysed by 4-hydroxy-3-polyprenylbenzoate decarboxylase: ubiD (BSSP1_II0255); flavin prenyltransferase: BSSP1_II0256.
Step 4: 2-Polyprenylphenol => 2-Polyprenyl-6-hydroxyphenol. Reaction R08768. No gene is listed for this step.
Step 5: 2-Polyprenyl-6-hydroxyphenol => 2-Polyprenyl-6-methoxyphenol. 2-Polyprenyl-6-hydroxyphenol + S-Adenosyl-L-methionine <=> 2-Polyprenyl-6-methoxyphenol + S-Adenosyl-L-homocysteine (R08769, EC 2.1.1.222). Catalysed by 2-polyprenyl-6-hydroxyphenyl methylase / 3-demethylubiquinone-9 3-methyltransferase: ubiG (BSSP1_I1674).
Step 6: 2-Polyprenyl-6-methoxyphenol => 2-Methoxy-6-all-trans-polyprenyl-1,4-benzoquinol. Reaction R12658. No gene is listed for this step.
Step 7: 2-Methoxy-6-all-trans-polyprenyl-1,4-benzoquinol => 5-Methoxy-2-methyl-3-(all-trans-polyprenyl)benzene-1,4-diol. S-Adenosyl-L-methionine + 2-Methoxy-6-all-trans-polyprenyl-1,4-benzoquinol <=> S-Adenosyl-L-homocysteine + 5-Methoxy-2-methyl-3-(all-trans-polyprenyl)benzene-1,4-diol (R09737, EC 2.1.1.201). Catalysed by demethylmenaquinone methyltransferase / 2-methoxy-6-polyprenyl-1,4-benzoquinol methylase: BSSP1_II1021.
Step 8: 5-Methoxy-2-methyl-3-(all-trans-polyprenyl)benzene-1,4-diol => 3-Demethylubiquinol. Reaction R12067. No gene is listed for this step.
Step 9: 3-Demethylubiquinol => Ubiquinol. S-Adenosyl-L-methionine + 3-Demethylubiquinol <=> S-Adenosyl-L-homocysteine + Ubiquinol (R12657, EC 2.1.1.64). Catalysed by 2-polyprenyl-6-hydroxyphenyl methylase / 3-demethylubiquinone-9 3-methyltransferase: ubiG.

Further reactions
* Chorismate <=> Isochorismate (R01717, EC 5.4.4.2). Catalysed by isochorismate synthase: BSSP1_II1418.
* Demethylmenaquinol => Menaquinol. Demethylmenaquinol + S-Adenosyl-L-methionine <=> Menaquinol + S-Adenosyl-L-homocysteine (R09736, EC 2.1.1.163). Catalysed by demethylmenaquinone methyltransferase / 2-methoxy-6-polyprenyl-1,4-benzoquinol methylase: BSSP1_II1021.
* Phylloquinone => Phylloquinol. Phylloquinone + NADH + H+ <=> Phylloquinol + NAD+ (R03816, EC 1.6.5.2). Catalysed by NAD(P)H dehydrogenase (quinone): wrbA (BSSP1_I0652).
* Menaquinone => Menaquinol. Menaquinone + H+ + NADH <=> Menaquinol + NAD+ (R02964, EC 1.6.5.2). Catalysed by NAD(P)H dehydrogenase (quinone): wrbA.
* 2-Polyprenyl-6-methoxy-1,4-benzoquinone + S-Adenosyl-L-methionine <=> 2-Polyprenyl-3-methyl-6-methoxy-1,4-benzoquinone + S-Adenosyl-L-homocysteine (R08774). Catalysed by demethylmenaquinone methyltransferase / 2-methoxy-6-polyprenyl-1,4-benzoquinol methylase: BSSP1_II1021.

Name of this pathway: Ubiquinone and other terpenoid-quinone biosynthesis - Brucella suis bv. 2 Bs143CITA
KEGG pathway bsui00130
Class: Metabolism > Metabolism of cofactors and vitamins
